Fructose and mannose metabolism in Niastella koreensis (strain DSM 17620 / KACC 11465 / GR20-10)
Subsystem of Path2Models BMID000000140932, a genome-scale metabolic model of Niastella koreensis (strain DSM 17620 / KACC 11465 / GR20-10). It holds 22 reactions and 33 genes.
The model assigns no subsystems; reactions are grouped by the KEGG pathway of their KEGG reaction, so a group may be only a fragment of its pathway. Arrows are two-way because the pipeline did not curate directions.

reaction | equation | compartment | EC | gene rule | PMID
MNXR2184_i: D-fructose-1,6-bisphosphate D-glyceraldehyde-3-phosphate-lyase (glycerone-phosphate-forming) | D-fructofuranose 1,6-bisphosphate(4-) <-> D-glyceraldehyde 3-phosphate + glycerone phosphate | intracellular | 4.1.2.13 | Niako_4527 or Niako_4529 or MetaCyc_GHC3_4565_MONOMER | -
MNXR5115_i: D-glyceraldehyde-3-phosphate aldose-ketose-isomerase | glycerone phosphate <-> D-glyceraldehyde 3-phosphate | intracellular | 5.3.1.1 | Niako_2168 or MetaCyc_GHC3_2190_MONOMER | -
MNXR2185_i: D-Fructose 1-phosphate D-glyceraldehyde-3-phosphate-lyase | D-glyceraldehyde + glycerone phosphate <-> D-fructofuranose 1-phosphate(2-) | intracellular | 4.1.2.13 | Niako_4527 or Niako_4529 or MetaCyc_GHC3_4565_MONOMER | -
MNXR2301_i: ATP:D-fructose-1-phosphate 6-phosphotransferase | H(+) + D-fructofuranose 1,6-bisphosphate(4-) + ADP <-> ATP + D-fructofuranose 1-phosphate(2-) | intracellular | 2.7.1.56 | MetaCyc_GHC3_1888_MONOMER | -
MNXR4634_i: L-Rhamnulose-1-phosphate lactaldehyde-lyase | (S)-lactaldehyde + glycerone phosphate <-> L-rhamnulose 1-phosphate(2-) | intracellular | 4.1.2.19 | MetaCyc_GHC3_3695_MONOMER | -
MNXR2194_i: L-Fuculose-1-phosphate lactaldehyde-lyase | (S)-lactaldehyde + glycerone phosphate <-> L-fuculose 1-phosphate(2-) | intracellular | 4.1.2.17 | MetaCyc_GHC3_3672_MONOMER | -
MNXR2193_i: ATP:L-fuculose 1-phosphotransferase | H(+) + L-fuculose 1-phosphate(2-) + ADP <-> L-fuculose + ATP | intracellular | 2.7.1.51 | MetaCyc_GHC3_4478_MONOMER | -
MNXR2192_i: L-fucose aldose-ketose-isomerase | L-fuculose <-> L-fucose | intracellular | 5.3.1.25, 5.3.1.3 | MetaCyc_GHC3_65_MONOMER | -
MNXR39694_i: ATP:D-fructose-6-phosphate 1-phosphotransferase | H(+) + D-fructofuranose 1,6-bisphosphate(4-) + ADP <-> ATP + beta-D-fructofuranose 6-phosphate(2-) | intracellular | 2.7.1.11 | Niako_0981 or Niako_1866 or Niako_2092 or MetaCyc_GHC3_996_MONOMER | -
MNXR39683_i: D-Fructose-1,6-bisphosphate 1-phosphohydrolase | H2O + D-fructofuranose 1,6-bisphosphate(4-) <-> beta-D-fructofuranose 6-phosphate(2-) + phosphate | intracellular | 3.1.3.11 | Niako_2092 or Niako_0981 or Niako_1866 or MetaCyc_GHC3_2114_MONOMER | -
MNXR35641_i: D-mannose-6-phosphate aldose-ketose-isomerase | beta-D-fructofuranose 6-phosphate(2-) <-> D-mannopyranose 6-phosphate(2-) | intracellular | 5.3.1.8 | Niako_0419 or MetaCyc_GHC3_423_MONOMER | -
MNXR4351_i: D-mannose 6-phosphate 1,6-phosphomutase | alpha-D-mannose 1-phosphate(2-) <-> D-mannopyranose 6-phosphate(2-) | intracellular | 5.4.2.8 | Niako_4442 or MetaCyc_GHC3_2227_MONOMER | -
MNXR39690_i: diphosphate:D-fructose-6-phosphate 1-phosphotransferase | H(+) + D-fructofuranose 1,6-bisphosphate(4-) + phosphate <-> diphosphate(3-) + beta-D-fructofuranose 6-phosphate(2-) | intracellular | 2.7.1.90 | Niako_0981 or Niako_1866 or Niako_2092 or MetaCyc_GHC3_996_MONOMER | -
MNXR3412_i: GTP:alpha-D-mannose-1-phosphate guanylyltransferase | H(+) + GTP + alpha-D-mannose 1-phosphate(2-) <-> diphosphate(3-) + GDP-alpha-D-mannose | intracellular | 2.7.7.13 | MetaCyc_GHC3_80_MONOMER or MetaCyc_GHC3_6480_MONOMER | -
MNXR2783_i: GDP-mannose 4,6-hydro-lyase (GDP-4-dehydro-6-deoxy-D-mannose-forming) | H2O + GDP-4-dehydro-6-deoxy-alpha-D-mannose(2-) <-> GDP-alpha-D-mannose | intracellular | 4.2.1.47 | Niako_0082 or Niako_6778 or Niako_6783 or MetaCyc_GHC3_84_MONOMER or MetaCyc_GHC3_6856_MONOMER or MetaCyc_GHC3_6861_MONOMER | -
MNXR6837_i: GDP-D-mannose:NAD+ 6-oxidoreductase | H2O + 2 NAD(+) + GDP-alpha-D-mannose <-> 3 H(+) + 2 NADH(2-) + GDP-D-mannuronate | intracellular | 1.1.1.132 | Niako_7100 | -
MNXR55693_i: GDP:D-mannose-1-phosphate guanylyltransferase | H(+) + GDP-alpha-D-mannose + phosphate <-> H(+) + GDP(2-) + alpha-D-mannose 1-phosphate(2-) | intracellular | 2.7.7.22 | MetaCyc_GHC3_80_MONOMER or MetaCyc_GHC3_6480_MONOMER | -
MNXR59201_i: alpha-D-Glucose aldose-ketose-isomerase | alpha-D-glucose <-> beta-D-fructofuranose | intracellular | 5.3.1.5 | Niako_0966 | -
MNXR59202_i: beta-D-Fructan fructohydrolase | fructan + H2O <-> fructan + beta-D-fructofuranose | intracellular | 3.2.1.80 | MetaCyc_GHC3_6416_MONOMER | -
MNXR14782_i: beta-D-mannan hydrolases | H2O + 1,4-beta-D-Mannan <-> D-mannopyranose | intracellular | 3.2.1.25, 3.2.1.78 | Niako_4395 | -
MNXR2597_i: GDP-L-fucose:NADP+ 4-oxidoreductase (3,5-epimerizing) | H(+) + GDP-4-dehydro-6-deoxy-alpha-D-mannose(2-) + NADPH <-> GDP-beta-L-fucose(2-) + NADP(+) | intracellular | 1.1.1.271 | Niako_6784 or MetaCyc_GHC3_6862_MONOMER | -
MNXR15054_i: R02438 | L-rhamnofuranose <-> L-rhamnopyranose | intracellular | - | - | -